TYR-DEG-4HPAC in Phycisphaera mikurensis
Subsystem of Phycisphaera-mikurensis (paromita98/RECONSTRUCTION-OF-GENOME-SCALE-METABOLIC-MODEL), a genome-scale metabolic model of Phycisphaera mikurensis. It holds 21 reactions and 2 genes.

1. L-tyrosine carboxy-lyase (tyramine-forming) (rxn00529_c0), EC 4.1.1.28, 4.1.1.25
   H+ + L-Tyrosine → CO2 + Tyramine  (cytosol)

2. Tyramine:oxygen oxidoreductase(deaminating)(flavin-containing) (rxn01715_c0), EC 1.4.3.4, 1.4.3.9
   H2O + O2 + Tyramine → H2O2 + NH3 + 4-Hydroxyphenylacetaldehyde  (cytosol)

3. 4-Hydroxyphenylacetaldehyde:NAD+ oxidoreductase (rxn01943_c0), EC 1.2.1.29
   H2O + NAD + 4-Hydroxyphenylacetaldehyde ⇌ 2 H+ + NADH + 4-Hydroxyphenylacetate  (cytosol)
   Genes: NC_017080_1_1053940_1055418 or NC_017080_1_3040676_3042100

4. 3,4-Dihydroxy-L-phenylalanine carboxy-lyase (rxn01499_c0), EC 4.1.1.28, 4.1.1.25
   H+ + L-Dopa → CO2 + Dopamine  (cytosol)

5. 4-(2-Aminoethyl)-1,2-benzenediol:oxygen oxidoreductase(deaminating)(flavin-containing) (rxn02993_c0), EC 1.4.3.4, 1.4.3.9
   H2O + O2 + Dopamine → H2O2 + NH3 + Protocatechuatealdehyde  (cytosol)

6. Tryptamine:oxygen oxidoreductase(deaminating)(flavin-containing) (rxn01564_c0), EC 1.4.3.4, 1.4.3.9
   H2O + O2 + Tryptamine → H2O2 + NH3 + Indoleacetaldehyde  (cytosol)

7. Aminoacetone:oxygen oxidoreductase(deaminating)(flavin-containing) (rxn01833_c0), EC 1.4.3.4, 1.4.3.9
   H2O + O2 + Aminoacetone → H2O2 + NH3 + 2-Oxopropanal  (cytosol)

8. 4-[(1R)-2-Amino-1-hydroxyethyl]-1,2-benzenediol:oxygen oxidoreductase(deaminating)(flavin-containing) (rxn01836_c0), EC 1.4.3.4, 1.4.3.9
   H2O + O2 + Arterenol → H2O2 + NH3 + 3,4-Dihydroxymandelaldehyde  (cytosol)

9. Phenethylamine:oxygen oxidoreductase (deaminating) (rxn01903_c0), EC 1.4.3.4, 1.4.3.9
   H2O + O2 + Phenethylamine → H2O2 + NH3 + alpha-Tolualdehyde  (cytosol)

10. 5-Hydroxytryptamine:oxygen oxidoreductase(deaminating)(flavin-containing) (rxn02081_c0), EC 1.4.3.4, 1.4.3.9
   H2O + O2 + Serotonin → H2O2 + NH3 + 5-Hydroxyindoleacetaldehyde  (cytosol)

11. 4-[(1R)-1-Hydroxy-2-(methylamino)ethyl]-1,2-benzenediol:oxygen oxidoreductase(deaminating)(flavin-containing) (rxn02087_c0), EC 1.4.3.4, 1.4.3.9
   H2O + O2 + L-Adrenaline → H2O2 + Methanamine + 3,4-Dihydroxymandelaldehyde  (cytosol)

12. N-Acetylputrescine:oxygen oxidoreductase(deaminating)(flavin-containing) (rxn02826_c0), EC 1.4.3.4, 1.4.3.9
   H2O + O2 + N-Acetylputrescine → H2O2 + NH3 + N4-Acetylaminobutanal  (cytosol)

13. N-Methylhistamine:oxygen oxidoreductase (deaminating) (copper-containing) (rxn03195_c0), EC 1.4.3.4, 1.4.3.9
   H2O + O2 + 3-Methylhistamine → H2O2 + NH3 + Methylimidazoleacetaldehyde  (cytosol)

14. 3-Methoxytyramine:oxygen oxidoreductase (deaminating) (copper-containing) (rxn03342_c0), EC 1.4.3.4, 1.4.3.9
   H2O + O2 + 3-Methoxytyramine → H2O2 + NH3 + 3-Methoxy-4-hydroxyphenylacetaldehyde  (cytosol)

15. L-Normetanephrine:oxygen oxidoreductase (deaminating) (copper-containing) (rxn03345_c0), EC 1.4.3.4, 1.4.3.9
   H2O + O2 + L-Normetanephrine → H2O2 + NH3 + 3-Methoxy-4-hydroxyphenylglycolaldehyde  (cytosol)

16. L-Metanephrine:oxygen oxidoreductase (deaminating) (flavin-containing) (rxn03346_c0), EC 1.4.3.4, 1.4.3.9
   H2O + O2 + L-Metanephrine → H2O2 + Methanamine + 3-Methoxy-4-hydroxyphenylglycolaldehyde  (cytosol)

17. 3-Hydroxykynurenamine:oxygen oxidoreductase(deaminating)(flavin-containing) (rxn03358_c0), EC 1.4.3.4, 1.4.3.9
   O2 + 3-Hydroxykynurenamine → H2O2 + NH3 + Quinoline-4,8-diol  (cytosol)

18. 5-Hydroxykynurenamine:oxygen oxidoreductase(deaminating)(flavin-containing) (rxn03359_c0), EC 1.4.3.4, 1.4.3.9
   O2 + 5-Hydroxykynurenamine → H2O2 + NH3 + Quinoline-4,6-diol  (cytosol)

19. didemethylcitalopram:oxygen oxidoreductase(deaminating)(flavin-containing) (rxn11875_c0), EC 1.4.3.4, 1.4.3.9
   H2O + O2 + Didemethylcitalopram → H2O2 + NH3 + Citalopram aldehyde  (cytosol)

20. Citalopram:oxygen oxidoreductase(deaminating)(flavin-containing) (rxn12038_c0), EC 1.4.3.4, 1.4.3.9
   H2O + O2 + Citalopram → H2O2 + Citalopram aldehyde + (CH3)2NH  (cytosol)

21. Demethylcitalopram:oxygen oxidoreductase(deaminating)(flavin-containing) (rxn12039_c0), EC 1.4.3.4, 1.4.3.9
   H2O + O2 + Demethylcitalopram → H2O2 + Methanamine + Citalopram aldehyde  (cytosol)

Genes: NC_017080_1_1053940_1055418, NC_017080_1_3040676_3042100